A KEGG organism pathway
Organism: Psychrobacter sp. P2G3 (Prokaryotes > Bacteria > other Gammaproteobacteria > Psychrobacter)
Projected from a reference pathway through KEGG orthologs, so not all of it need apply to this organism.

## Reactions
* Palmitoyl-CoA => Hexadecanoic acid. Palmitoyl-CoA + H2O <=> CoA + Hexadecanoic acid (R01274, EC 3.1.2.2, 3.1.2.20, 3.1.2.-). Catalysed by acyl-CoA thioesterase I: AK823_13370; acyl-CoA thioesterase II: AK823_12530.
* Stearoyl-CoA => Oleoyl-CoA. Stearoyl-CoA + 2 Ferrocytochrome b5 + Oxygen + 2 H+ <=> Oleoyl-CoA + 2 Ferricytochrome b5 + 2 H2O (R02222, EC 1.14.19.1). Catalysed by stearoyl-CoA desaturase (Delta-9 desaturase): AK823_05610.
* Links Stearoyl-CoA and Oleoyl-CoA. Stearoyl-CoA + NADPH + H+ + Oxygen <=> Oleoyl-CoA + NADP+ + 2 H2O (R12048, EC 1.14.19.-). Catalysed by NADPH-dependent stearoyl-CoA 9-desaturase: AK823_00835; stearoyl-CoA 9-desaturase NADPH oxidoreductase: AK823_00840.
* Palmitoyl-CoA => Palmitoleoyl-CoA. Palmitoyl-CoA + 2 Ferrocytochrome b5 + Oxygen + 2 H+ <=> Palmitoleoyl-CoA + 2 Ferricytochrome b5 + 2 H2O (R12173, EC 1.14.19.1). Catalysed by stearoyl-CoA desaturase (Delta-9 desaturase): AK823_05610.

Name of this pathway: Biosynthesis of unsaturated fatty acids - Psychrobacter sp. P2G3
KEGG pathway pspg01040
Class: Metabolism > Lipid metabolism
